A KEGG organism pathway
Organism: Pontibacillus sp. ALD_SL1 (Prokaryotes > Bacteria > Bacilli > Pontibacillus)
The steps and any description are KEGG's general ones. This genome's genes are matched to them by orthology.
Only part of this genome's gene assignments is listed here.

Genes
ligA (IMZ31_01950): DNA ligase (NAD+) [K01972; EC 6.5.1.2]
polA (IMZ31_14080): DNA polymerase I [K02335; EC 2.7.7.7]
uvrA (IMZ31_16130): excinuclease ABC subunit A [K03701]
uvrB (IMZ31_16135): excinuclease ABC subunit B [K03702]
uvrC (IMZ31_13880): excinuclease ABC subunit C [K03703]
mfd (IMZ31_00365): transcription-repair coupling factor (superfamily II helicase) [K03723; EC 5.6.2.4]

Name of this pathway: Nucleotide excision repair - Pontibacillus sp. ALD_SL1
KEGG pathway pona03420
Class: Genetic Information Processing > Replication and repair
